salmonella_gem (brianjamesschmidt/gim3e): Nucleotide Salvage Pathway
Organism: Salmonella enterica subsp. enterica serovar Typhimurium str. LT2
124 reactions and 58 genes.

- 2-3-Cyclic-UMP + H2O -> H + 3-UMP in the periplasm. 2 3 cyclic nucleotide phosphodiesterase UMP  periplasm (EC 3.1.4.16), encoded by cpdB.
- H2O + 3-UMP -> Uridine + Phosphate in the periplasm. 3 nucleotidase UMP  periplasm (EC 3.1.3.6), encoded by cpdB.
- 2-3-Cyclic-CMP + H2O -> 3-cmp + H in the periplasm. 2 3 cyclic nucleotide phosphodiesterase CMP  periplasm (EC 3.1.4.16), encoded by cpdB.
- H2O + 3-cmp -> Phosphate + Cytidine in the periplasm. 3 nucleotidase CMP  periplasm (EC 3.1.3.6), encoded by cpdB or surE.
- H2O + 2-3-Cyclic-AMP -> 3-AMP + H in the periplasm. 2 3 cyclic nucleotide phosphodiesterase AMP  periplasm (EC 3.1.4.16), encoded by cpdB.
- 3-AMP + H2O -> Phosphate + Adenosine in the periplasm. 3 nucleotidase AMP  periplasm (EC 3.1.3.6), encoded by cpdB or surE.
- H2O + 2-3-Cyclic-GMP -> 3-GMP + H in the periplasm. 2 3 cyclic nucleotide phosphodiesterase GMP  periplasm (EC 3.1.4.16), encoded by cpdB.
- 3-GMP + H2O -> Phosphate + Guanosine in the periplasm. 3 nucleotidase GMP  periplasm (EC 3.1.3.6), encoded by cpdB.
- ATP + AMP -> 2 ADP in the cytoplasm. adenylate kinase (EC 2.7.4.3), encoded by adk.
- AMP + GTP <-> ADP + GDP in the cytoplasm. adentylate kinase GTP (EC 2.7.4.10, 2.7.4.4), encoded by adk.
- ATP -> Diphosphate + cAMP in the cytoplasm. adenylate cyclase (EC 4.6.1.1), encoded by cyaA.
- H2O + ADPribose -> 2 H + alpha-D-Ribose-5-phosphate + AMP in the cytoplasm. ADPribose diphosphatase (EC 3.6.1.13), encoded by yqiE.
- H2O + AMP -> alpha-D-Ribose-5-phosphate + Adenine in the cytoplasm. AMP nucleosidase (EC 3.2.2.4), encoded by amn.
- 5-Phospho-alpha-D-ribose-1-diphosphate + Adenine -> AMP + Diphosphate in the cytoplasm. adenine phosphoribosyltransferase (EC 2.4.2.7, 2.4.2.8), encoded by apt.
- Phosphate + Adenosine <-> alpha-D-Ribose-1-phosphate + Adenine in the cytoplasm. purine nucleoside phosphorylase Adenosine (EC 2.4.2.1), encoded by deoD.
- Phosphate + Deoxyadenosine <-> 2-Deoxy-D-ribose-1-phosphate + Adenine in the cytoplasm. purine nucleoside phosphorylase Deoxyadenosine (EC 2.4.2.1), encoded by deoD.
- Deoxyuridine + Phosphate <-> Uracil + 2-Deoxy-D-ribose-1-phosphate in the cytoplasm. deoxyuridine phosphorylase (EC 2.4.2.1, 2.4.2.2, 2.4.2.3), encoded by deoA or deoD.
- Phosphate + Deoxyguanosine <-> 2-Deoxy-D-ribose-1-phosphate + Guanine in the cytoplasm. purine nucleoside phosphorylase Deoxyguanosine (EC 2.4.2.1, 2.4.2.4), encoded by xapA or deoD.
- Deoxyinosine + Phosphate <-> 2-Deoxy-D-ribose-1-phosphate + Hypoxanthine in the cytoplasm. purine nucleoside phosphorylase Deoxyinosine (EC 2.4.2.1, 2.4.2.4), encoded by deoD.
- Phosphate + Thymidine <-> 2-Deoxy-D-ribose-1-phosphate + Thymine in the cytoplasm. thymidine phosphorylase (EC 2.4.2.2, 2.4.2.4), encoded by deoA.
- 5-Phospho-alpha-D-ribose-1-diphosphate + Hypoxanthine -> IMP + Diphosphate in the cytoplasm. hypoxanthine phosphoribosyltransferase Hypoxanthine (EC 2.4.2.8), encoded by gpt or hpt.
- H2O + IMP -> Phosphate + Inosine in the cytoplasm. 5 nucleotidase IMP (EC 3.1.3.5, 3.1.3.99), encoded by surE.
- H2O + Inosine -> D-Ribose + Hypoxanthine in the cytoplasm. Inosine hydrolase (EC 3.2.2.1, 3.2.2.2, 3.2.2.8), encoded by rihC.
- Phosphate + Inosine <-> Hypoxanthine + alpha-D-Ribose-1-phosphate in the cytoplasm. purine nucleoside phosphorylase Inosine (EC 2.4.2.1, 2.4.2.15), encoded by deoD.
- Phosphate + Guanosine <-> Guanine + alpha-D-Ribose-1-phosphate in the cytoplasm. purine nucleoside phosphorylase Guanosine (EC 2.4.2.1, 2.4.2.15), encoded by deoD.
- Guanine + 5-Phospho-alpha-D-ribose-1-diphosphate -> Diphosphate + GMP in the cytoplasm. guanine phosphoribosyltransferase (EC 2.4.2.22, 2.4.2.7, 2.4.2.8), encoded by gpt or hpt.
- ATP + GMP <-> ADP + GDP in the cytoplasm. guanylate kinase GMPATP (EC 2.7.4.8), encoded by gmk.
- H2O + GMP -> Phosphate + Guanosine in the cytoplasm. 5 nucleotidase GMP (EC 3.1.3.5), encoded by surE.
- Guanosine + ATP -> H + ADP + GMP in the cytoplasm. guanosine kinase (EC 2.7.1.73), encoded by gsk.
- Phosphate + Xanthosine <-> Xanthine + alpha-D-Ribose-1-phosphate in the cytoplasm. purine nucleoside phosphorylase Xanthosine (EC 2.4.2.-, 2.4.2.1), encoded by xapA.
- Phosphate + Uridine <-> Uracil + alpha-D-Ribose-1-phosphate in the cytoplasm. pyrimidine nucleoside phosphorylase uracil (EC 2.4.2.2, 2.4.2.3), encoded by udp.
- Uracil + 5-Phospho-alpha-D-ribose-1-diphosphate -> UMP + Diphosphate in the cytoplasm. uracil phosphoribosyltransferase (EC 2.4.2.9), encoded by upp.
- UMP + H2O -> Phosphate + Uridine in the cytoplasm. 5 nucleotidase UMP (EC 3.1.3.5), encoded by yjjG or surE.
- Uridine + GTP -> H + GDP + UMP in the cytoplasm. uridine kinase GTPUridine (EC 2.7.1.48), encoded by udk.
- UMP + ATP <-> ADP + UDP in the cytoplasm. UMP kinase (EC 2.7.4.14, 2.7.4.22, 2.7.4.4), encoded by cmk or pyrH.
- 5-Phospho-alpha-D-ribose-1-diphosphate + Xanthine -> Xanthosine-5-phosphate + Diphosphate in the cytoplasm. xanthine phosphoribosyltransferase (EC 2.4.2.22, 2.4.2.8), encoded by gpt.
- Xanthosine-5-phosphate + H2O -> Xanthosine + Phosphate in the cytoplasm. 5 nucleotidase XMP (EC 3.1.3.5), encoded by surE.
- H2O + Xanthosine -> D-Ribose + Xanthine in the cytoplasm. Xanthosine hydrolase (EC 3.2.2.1), encoded by rihC.
- Inosine + ATP -> H + ADP + IMP in the cytoplasm. insosine kinase (EC 2.7.1.73), encoded by gsk.
- H2O + P1-P4-Bis-5-adenosyl-tetraphosphate -> 2 H + 2 ADP in the cytoplasm. Ap4A hydrolase (EC 3.6.1.41), encoded by apaH.
- H2O + P1-P5-Bis-5-adenosyl-pentaphosphate -> 2 H + ADP + ATP in the cytoplasm. Ap5A hydrolase (EC 3.6.1.61), encoded by apaH.
- H2O + ATP + H -> ITP + Ammonium in the cytoplasm. ATP amine hydrolysis spontaneous (EC 3.5.4.17, 3.5.4.18), spontaneous (no gene).
- ITP + AMP <-> ADP + IDP in the cytoplasm. adentylate kinase ITP, encoded by adk.
- H2O + ITP -> Phosphate + H + IDP in the cytoplasm. nucleoside triphosphatase ITP (EC 3.6.1, 3.6.1.5), encoded by yjjX or yjeQ.
- H2O + ITP -> IMP + H + Diphosphate in the cytoplasm. Nucleoside triphosphate pyrophosphorylase itp (EC 3.6.1.-, 3.6.1.8, 3.6.1.9), encoded by yggV.
- H2O + CMP -> Cytosine + alpha-D-Ribose-5-phosphate in the cytoplasm. CMP nucleosidase (EC 3.2.2.10), no gene assigned.
- Cytosine + H + H2O -> Uracil + Ammonium in the cytoplasm. Cytosine deaminase (EC 3.5.4.1), encoded by STM3334.
- ATP + CMP <-> CDP + ADP in the cytoplasm. cytidylate kinase CMP (EC 2.7.4.14, 2.7.4.25), encoded by cmk.
- CDP + ATP <-> CTP + ADP in the cytoplasm. nucleoside diphosphate kinase ATPCDP (EC 2.7.4.6), encoded by adk or ndk.
- H2O + CTP -> CDP + H + Phosphate in the cytoplasm. nucleoside triphosphatase CTP (EC 3.6.1.15, 3.6.1.5), encoded by yjeQ.
- CDP + Reduced-thioredoxin -> H2O + Oxidized-thioredoxin + dCDP in the cytoplasm. ribonucleoside diphosphate reductase CDP (EC 1.17.4.1), encoded by (nrdA and nrdB) or (nrdE and nrdF).
- dCMP + ATP <-> ADP + dCDP in the cytoplasm. cytidylate kinase dCMP (EC 2.7.4.13, 2.7.4.14, 2.7.4.25), encoded by cmk.
- dCDP + ATP <-> ADP + dCTP in the cytoplasm. nucleoside diphosphate kinase ATPdCDP (EC 2.7.4.6), encoded by ndk or adk.
- H2O + H + dCTP -> Ammonium + dUTP in the cytoplasm. dCTP deaminase (EC 3.5.4.13), encoded by dcd.
- dUTP + H2O -> dUMP + Diphosphate + H in the cytoplasm. dUTP diphosphatase (EC 3.6.1.-, 3.6.1.23, 3.6.1.9), encoded by dut.
- dUMP + H2O -> Phosphate + Deoxyuridine in the cytoplasm. 5 nucleotidase dUMP (EC 3.1.3.5, 3.1.3.89), encoded by STM2332 or surE or yjjG.
- Deoxyuridine + ATP -> dUMP + ADP + H in the cytoplasm. deoxyuridine kinase ATPDeoxyuridine (EC 2.7.1.145, 2.7.1.21), encoded by tdk.
- 5-10-Methylenetetrahydrofolate + dUMP -> 7-8-Dihydrofolate + dTMP in the cytoplasm. thymidylate synthase (EC 2.1.1.45), encoded by thyA.
- ATP + dTMP <-> ADP + dTDP in the cytoplasm. dTMP kinase (EC 2.7.4.12, 2.7.4.13, 2.7.4.9), encoded by tmk.
- dTDP + ATP <-> ADP + dTTP in the cytoplasm. nucleoside diphosphate kinase ATPdTDP (EC 2.7.4.6), encoded by ndk or adk.
- H2O + dTTP -> H + dTMP + Diphosphate in the cytoplasm. Nucleoside triphosphate pyrophosphorylase dttp (EC 3.6.1.19, 3.6.1.9), encoded by yfaO or mazG.
- H2O + dTMP -> Thymidine + Phosphate in the cytoplasm. 5 nucleotidase dTMP (EC 3.1.3.35, 3.1.3.5, 3.1.3.89), encoded by STM2332 or surE or yjjG.
- Thymidine + ATP -> ADP + dTMP + H in the cytoplasm. thymidine kinase ATPthymidine (EC 2.7.1.145, 2.7.1.21), encoded by tdk.
- dUMP + ATP <-> ADP + dUDP in the cytoplasm. uridylate kinase dUMP (EC 2.7.4.13, 2.7.4.4, 2.7.4.9), encoded by pyrH.
- dUDP + ATP <-> ADP + dUTP in the cytoplasm. nucleoside diphosphate kinase ATPdUDP (EC 2.7.4.6), encoded by adk or ndk.
- H2O + dCTP -> H + Diphosphate + dCMP in the cytoplasm. Nucleoside triphosphate pyrophosphorylase dctp (EC 3.6.1.12, 3.6.1.65, 3.6.1.9), encoded by mazG or yfaO or STM1301.
- H2O + dCMP -> Deoxycytidine + Phosphate in the cytoplasm. 5 nucleotidase dCMP (EC 3.1.3.5, 3.1.3.89), encoded by surE or STM2332.
- H2O + Deoxycytidine + H -> Ammonium + Deoxyuridine in the cytoplasm. deoxycytidine deaminase (EC 3.5.4.5), encoded by cdd.
- glutaredoxin-reduced + CDP -> H2O + glutaredoxin-oxidized + dCDP in the cytoplasm. ribonucleoside diphosphate reductase CDP  glutaredoxin, encoded by (ydhD and (nrdE and nrdF)) or (grxB and (nrdE and nrdF)) or (grxA and (nrdE and nrdF)) or (grxC and (nrdE and nrdF)).
- H2O + CTP -> H + CMP + Diphosphate in the cytoplasm. Nucleoside triphosphate pyrophosphorylase ctp (EC 3.6.1.65, 3.6.1.8, 3.6.1.9), encoded by mazG or STM1301.
- flavodoxin-reduced + CTP -> H2O + flavodoxin-oxidized + dCTP in the cytoplasm. ribonucleoside triphosphate reductase CTP  flavodoxin, encoded by (fldB and nrdD) or (fldA and fpr and nrdD and nrdG) or (fldA and nrdD) or (fldB and fpr and nrdD and nrdG).
- H2O + GTP + H -> XTP + Ammonium in the cytoplasm. GTP amine hydrolysis spontaneous, spontaneous (no gene).
- H2O + XTP -> Phosphate + H + XDP in the cytoplasm. nucleoside triphosphatase XTP (EC 3.6.1), encoded by yjjX.
- H2O + XTP -> Xanthosine-5-phosphate + H + Diphosphate in the cytoplasm. Nucleoside triphosphate pyrophosphorylase xtp (EC 3.6.1.-, 3.6.1.66), encoded by yggV.
- ATP + GDP <-> ADP + GTP in the cytoplasm. nucleoside diphosphate kinase ATPGDP (EC 2.7.4.6), encoded by adk or ndk.
- UDP + ATP <-> ADP + UTP in the cytoplasm. nucleoside diphosphate kinase ATPUDP (EC 2.7.4.6), encoded by adk or ndk.
- H2O + UTP -> H + Diphosphate + UMP in the cytoplasm. Nucleoside triphosphate pyrophosphorylase utp (EC 3.6.1.8, 3.6.1.9), encoded by mazG.
- flavodoxin-reduced + UTP -> H2O + dUTP + flavodoxin-oxidized in the cytoplasm. ribonucleoside triphosphate reductase UTP  flavodoxin, encoded by (fldA and fpr and nrdD and nrdG) or (fldB and nrdD) or (fldA and nrdD) or (fldB and fpr and nrdD and nrdG).
- H + Nicotinate-D-ribonucleotide + ATP <-> Deamino-NAD + Diphosphate in the cytoplasm. nicotinate nucleotide adenylyltransferase (EC 2.7.7.1, 2.7.7.18), encoded by nadD.
- Xanthosine-5-phosphate + H2O -> Phosphate + Xanthosine in the periplasm. 5 nucleotidase XMP (EC 3.1.3.5), encoded by ushA or aphA.
- IMP + H2O -> Phosphate + Inosine in the periplasm. 5 nucleotidase IMP (EC 3.1.3.5, 3.1.3.99), encoded by aphA or ushA.
- dIMP + H2O -> Phosphate + Deoxyinosine in the periplasm. 5 nucleotidase dIMP  periplasm, encoded by ushA or aphA.
- dUMP + H2O -> Deoxyuridine + Phosphate in the periplasm. 5 nucleotidase dUMP (EC 3.1.3.5, 3.1.3.89), encoded by ushA or aphA.
- UMP + H2O -> Phosphate + Uridine in the periplasm. 5 nucleotidase UMP (EC 3.1.3.5), encoded by aphA or ushA.
- H2O + dCMP -> Phosphate + Deoxycytidine in the periplasm. 5 nucleotidase dCMP (EC 3.1.3.5, 3.1.3.89), encoded by ushA or aphA.
- H2O + CMP -> Cytidine + Phosphate in the cytoplasm. 5 nucleotidase CMP (EC 3.1.3.5, 3.1.3.91), encoded by surE.
- H2O + H + Cytidine -> Uridine + Ammonium in the cytoplasm. cytidine deaminase (EC 3.5.4.5), encoded by cdd.
- Cytidine + GTP -> H + GDP + CMP in the cytoplasm. cytidine kinase GTP (EC 2.7.1.213, 2.7.1.48), encoded by udk.
- H2O + CMP -> Phosphate + Cytidine in the periplasm. 5 nucleotidase CMP (EC 3.1.3.5, 3.1.3.91), encoded by aphA or ushA.
- H2O + dTMP -> Phosphate + Thymidine in the periplasm. 5 nucleotidase dTMP (EC 3.1.3.35, 3.1.3.5, 3.1.3.89), encoded by ushA or aphA.
- dAMP + H2O -> Phosphate + Deoxyadenosine in the periplasm. 5 nucleotidase dAMP (EC 3.1.3.5, 3.1.3.89), encoded by aphA or ushA.
- H2O + AMP -> Phosphate + Adenosine in the cytoplasm. 5 nucleotidase AMP (EC 3.1.3.5), encoded by surE.
- H2O + H + Adenosine -> Inosine + Ammonium in the cytoplasm. Adenosine deaminase (EC 3.5.4.4), encoded by add.
- ATP + Adenosine -> ADP + H + AMP in the cytoplasm. adenosine kinase (EC 2.7.1.20, 2.7.1.74), encoded by adk.
- AMP + H2O -> Phosphate + Adenosine in the periplasm. 5 nucleotidase AMP (EC 3.1.3.5), encoded by ushA or aphA.
- dGMP + H2O -> Phosphate + Deoxyguanosine in the periplasm. 5 nucleotidase dGMP (EC 3.1.3.5, 3.1.3.89), encoded by ushA or aphA.
- GMP + H2O -> Phosphate + Guanosine in the periplasm. 5 nucleotidase GMP (EC 3.1.3.5), encoded by aphA or ushA.
- H2O + ATP -> Phosphate + H + ADP in the cytoplasm. nucleoside triphosphatase ATP (EC 3.6.1.15, 3.6.1.3, 3.6.1.5), encoded by hscC or yjeQ.
- H2O + GTP -> Phosphate + H + GDP in the cytoplasm. nucleoside triphosphatase GTP (EC 3.6.1.15, 3.6.1.5, 3.6.5.1), encoded by yjeQ.
- H2O + GTP -> H + Diphosphate + GMP in the cytoplasm. Nucleoside triphosphate pyrophosphorylase gtp (EC 3.6.1.-, 3.6.1.8, 3.6.1.9), encoded by mutT or mazG.
- H2O + ATP -> H + AMP + Diphosphate in the cytoplasm. Nucleoside triphosphate pyrophosphorylase atp (EC 3.6.1.8, 3.6.1.9), encoded by mazG.
- H2O + GTP -> Inorganic-triphosphate + Guanosine in the cytoplasm. Nucleoside triphosphate tripolyhydrolase, encoded by dgt.
- ADP + Reduced-thioredoxin -> H2O + Oxidized-thioredoxin + dADP in the cytoplasm. ribonucleoside diphosphate reductase ADP (EC 1.17.4.1), encoded by (nrdA and nrdB) or (nrdE and nrdF).
- ATP + dAMP <-> ADP + dADP in the cytoplasm. deoxyadenylate kinase (EC 2.7.4.11, 2.7.4.13, 2.7.4.3), encoded by adk.
- ATP + dADP <-> ADP + dATP in the cytoplasm. nucleoside diphosphate kinase ATPdADP (EC 2.7.4.6), encoded by ndk or adk.
- dATP + H2O + H -> Ammonium + dITP in the cytoplasm. dATP amine hydrolysis spontaneous, spontaneous (no gene).
- H2O + dITP -> Phosphate + H + dIDP in the cytoplasm. nucleoside triphosphatase dITP, encoded by yjjX.
- H2O + dITP -> H + dIMP + Diphosphate in the cytoplasm. Nucleoside triphosphate pyrophosphorylase ditp (EC 3.6.1.-, 3.6.1.66), encoded by yggV.
- dIMP + H2O -> Phosphate + Deoxyinosine in the cytoplasm. 5 nucleotidase dIMP, encoded by STM2332 or surE.
- dATP + H2O -> dAMP + H + Diphosphate in the cytoplasm. Nucleoside triphosphate pyrophosphorylase datp (EC 3.6.1.19, 3.6.1.9), encoded by mazG or ntpA.
- H2O + dAMP -> Phosphate + Deoxyadenosine in the cytoplasm. 5 nucleotidase dAMP (EC 3.1.3.5, 3.1.3.89), encoded by STM2332 or surE.
- H2O + Deoxyadenosine + H -> Deoxyinosine + Ammonium in the cytoplasm. Deoxyadenosine deaminase (EC 3.5.4.4), encoded by add.
- glutaredoxin-reduced + ADP -> H2O + glutaredoxin-oxidized + dADP in the cytoplasm. ribonucleoside diphosphate reductase ADP  glutaredoxin, encoded by (ydhD and (nrdE and nrdF)) or (grxA and (nrdE and nrdF)) or (grxB and (nrdE and nrdF)) or (grxC and (nrdE and nrdF)).
- GDP + Reduced-thioredoxin -> dGDP + Oxidized-thioredoxin + H2O in the cytoplasm. ribonucleoside diphosphate reductase GDP (EC 1.17.4.1), encoded by (nrdA and nrdB) or (nrdE and nrdF).
- dGMP + ATP <-> dGDP + ADP in the cytoplasm. deoxyguanylate kinase dGMPATP (EC 2.7.4.12, 2.7.4.13, 2.7.4.8), encoded by gmk.
- dGDP + ATP <-> dGTP + ADP in the cytoplasm. nucleoside diphosphate kinase ATPdGDP (EC 2.7.4.6), encoded by ndk or adk.
- H2O + dGTP -> H + Diphosphate + dGMP in the cytoplasm. Nucleoside triphosphate pyrophosphorylase dgtp (EC 3.6.1.-, 3.6.1.19, 3.6.1.9), encoded by mazG or mutT.
- H2O + dGMP -> Phosphate + Deoxyguanosine in the cytoplasm. 5 nucleotidase dGMP (EC 3.1.3.5, 3.1.3.89), encoded by STM2332 or surE.
- dGTP + H2O -> Inorganic-triphosphate + Deoxyguanosine in the cytoplasm. Nucleoside triphosphate tripolyhydrolase (EC 3.1.5.1), encoded by dgt.
- glutaredoxin-reduced + GDP -> H2O + glutaredoxin-oxidized + dGDP in the cytoplasm. ribonucleoside diphosphate reductase GDP  glutaredoxin, encoded by (grxC and (nrdE and nrdF)) or (grxB and (nrdE and nrdF)) or (ydhD and (nrdE and nrdF)) or (grxA and (nrdE and nrdF)).
- UDP + Reduced-thioredoxin -> H2O + Oxidized-thioredoxin + dUDP in the cytoplasm. ribonucleoside diphosphate reductase UDP (EC 1.17.4.1), encoded by (nrdA and nrdB) or (nrdE and nrdF).
- UDP + glutaredoxin-reduced -> H2O + glutaredoxin-oxidized + dUDP in the cytoplasm. ribonucleoside diphosphate reductase UDP  glutaredoxin, encoded by (grxB and (nrdE and nrdF)) or (grxC and (nrdE and nrdF)) or (ydhD and (nrdE and nrdF)) or (grxA and (nrdE and nrdF)).
- flavodoxin-reduced + ATP -> H2O + flavodoxin-oxidized + dATP in the cytoplasm. ribonucleoside triphosphate reductase ATP  flavodoxin, encoded by (fldB and fpr and nrdD and nrdG) or (fldB and nrdD) or (fldA and nrdD) or (fldA and fpr and nrdD and nrdG).
- flavodoxin-reduced + GTP -> H2O + dGTP + flavodoxin-oxidized in the cytoplasm. ribonucleoside triphosphate reductase GTP  flavodoxin, encoded by (fldA and nrdD) or (fldB and nrdD) or (fldB and fpr and nrdD and nrdG) or (fldA and fpr and nrdD and nrdG).

Genes: cpdB, surE, add, adk, cyaA, yqiE, apt, amn, apaH, cdd, udk, cmk, dcd, gmk, tmk, tdk, deoA, deoD, dut, gsk, gpt, hpt, rihC, ndk, nadD, STM2332, yjjG, ushA, aphA, hscC, yjeQ, yjjX, mazG, mutT, yggV, yfaO, STM1301, ntpA, dgt, xapA, udp, nrdA, nrdB, nrdE, nrdF, ydhD, grxA, grxB, grxC, fldB, fpr, nrdD, nrdG, fldA, thyA, pyrH, upp, STM3334